Phenylalanine metabolism in Streptococcus sp. HSISB1
Subsystem of 1316409.3 (emmamglass/Bacterial_Pathogens_GENRE_Database), a genome-scale metabolic model of Streptococcus sp. HSISB1. It holds 10 reactions and 19 genes.
The model file names no subsystems; reactions are grouped by the subsystem or pathway that their identifiers have in BiGG, VMH, KEGG or MetaCyc, so a group may be only a fragment of its pathway.
Gene identifiers with a prefix, such as sif:Sinf_0222, appear to be sequence matches in KEGG and can belong to other species.

1. Acetaldehyde Dehydrogenase (Acetylating), EC 1.2.1.10
   NAD + CoA + Acetaldehyde <-> NADH + Acetyl-CoA + H+  (cytosol)
   Genes: sif:Sinf_0222 or slu:KE3_0170

2. 2-phenylacetamide amidohydrolase, EC 3.5.1.4
   2-Phenylacetamide + H2O + H+ <-> NH3 + PACT  (cytosol)
   Genes: vei:Veis_0353 or lagg:B0E33_10030

3. Phenylacetate-Coa Ligase, EC 6.2.1.30
   PACT + ATP + CoA -> Phenylacetyl-CoA + PPi + AMP + 2 H+  (cytosol)
   Genes: dalk:DSCA_28400 or dwd:DSCW_47150 or dba:Dbac_1405 or dov:DSCO28_35770

4. Caffeoyl-CoA O-methyltransferase, EC 2.1.1.104
   Caffeoyl-CoA + S-Adenosyl-L-methionine <-> Feruloyl-CoA + S-Adenosyl-homocysteine + H+  (cytosol)
   Genes: mhd:Marky_1547

5. Phenylalanine Transaminase, EC 2.6.1.1, 2.6.1.5, 2.6.1.57
   L-Glutamate + Phenylpyruvate <-> 2-Oxoglutarate + L-Phenylalanine  (cytosol)
   Genes: hfe:HFELIS_01330 or cku:UL82_00420 or sif:Sinf_0661 or sif:Sinf_1281 or barb:AOA66_0838 or mdv:C5Q96_00430

6. N-Benzoylglycine amidohydrolase, EC 3.5.1.32
   Hippurate + H2O <-> Glycine + Benzoate  (cytosol)
   Genes: eah:FA04_00970

7. trans-Cinnamate,NADH:oxygen oxidoreductase (2,3-hydroxylating), EC 1.14.12.19
   (E)-Cinnamate + NADH + O2 + H+ -> cis-3-(3-Carboxyethenyl)-3,5-cyclohexadiene-1,2-diol + NAD  (cytosol)
   Genes: wfu:AXE80_13405

8. 3-phenylpropanoate,NADH:oxygen oxidoreductase (2,3-hydroxylating), EC 1.14.12.19
   Phenylpropanoate + NADH + O2 + H+ -> cis-3-(3-carboxyethyl)-3,5-cyclohexadiene-1,2-diol + NAD  (cytosol)
   Genes: wfu:AXE80_13405

9. 2,3-Dehydroadipyl-Coa Hydratase, EC 4.2.1.17
   (3S)-3-Hydroxyadipyl-CoA <-> 5-Carboxy-2-pentenoyl-CoA + H2O  (cytosol)
   Genes: dex:HWD60_13890

10. 2-oxopent-4-enoate hydratase, EC 4.2.1.80
   Oxopent-4-enoate + H2O <-> 4-Hydroxy-2-oxovalerate  (cytosol)
   Genes: ebw:BWG_0239

Genes: dalk:DSCA_28400, dwd:DSCW_47150, dba:Dbac_1405, dov:DSCO28_35770, sif:Sinf_0222, slu:KE3_0170, vei:Veis_0353, lagg:B0E33_10030, mhd:Marky_1547, hfe:HFELIS_01330, cku:UL82_00420, sif:Sinf_0661, sif:Sinf_1281, barb:AOA66_0838, mdv:C5Q96_00430, eah:FA04_00970, wfu:AXE80_13405, dex:HWD60_13890, ebw:BWG_0239